S-methyl-5-thio-alpha-D-ribose 1-phosphate degradation III in an organism or community that the file does not name
Subsystem of GCA_030284685.1 (dienerlab/2026_strain_course), a genome-scale metabolic model of an organism or community that the file does not name. It holds 3 reactions and 2 genes.

reaction | equation | compartment | EC | gene rule | PMID
O-acetyl-L-homoserine:methanethiol 3-amino-3-carboxypropyltransferase | MTTL + O-Acetyl-L-homoserine -> H+ + L-Methionine + Acetate | cytosol | 2.5.1.49 | JASUZV010000003_1_125 | -
O-acetyl-L-homoserine:hydrogen sulfide S-(3-amino-3-carboxypropyl)transferase | O-Acetyl-L-homoserine + H2S -> Acetate + Homocysteine | cytosol | 2.5.1.49 | JASUZV010000003_1_125 | -
O3-acetyl-L-serine:thiosulfate 2-amino-2-carboxyethyltransferase (reducing, L-cysteine-forming) | O-Acetyl-L-serine + H2S2O3 + trdrd -> H+ + Acetate + L-Cysteine + Sulfite + trdox | cytosol | 2.5.1.47 | JASUZV010000003_1_125 or JASUZV010000007_1_5 | -

Genes: JASUZV010000003_1_125, JASUZV010000007_1_5